One subsystem of Path2Models BMID000000142415, a genome-scale metabolic model of Brachyspira pilosicoli B2904: 4 reactions and 6 genes.
The model assigns no subsystems; reactions are grouped by the KEGG pathway of their KEGG reaction, so a group may be only a fragment of its pathway. Arrows are two-way because the pipeline did not curate directions.

reaction | equation | compartment | EC | gene rule | PMID
Acetyl-CoA:acetyl-CoA C-acetyltransferase | CoA + acetoacetyl-CoA(4-) <-> 2 acetyl-CoA(4-) | intracellular | 2.3.1.16, 2.3.1.9 | B2904_orf2086 or B2904_orf2432 | -
L-2-aminoadipate:2-oxoglutarate aminotransferase | 2-oxoglutarate + L-2-aminoadipate <-> 2-oxoadipate(2-) + L-glutamate | intracellular | 2.6.1.39 | B2904_orf1247 or B2904_orf2598 | -
(S)-3-Hydroxybutanoyl-CoA:NAD+ oxidoreductase | H(+) + NADH(2-) + acetoacetyl-CoA(4-) <-> (S)-3-hydroxybutanoyl-CoA(4-) + NAD(+) | intracellular | 1.1.1.157, 1.1.1.211, 1.1.1.35 | B2904_orf2084 | -
(S)-3-Hydroxybutanoyl-CoA hydro-lyase | H2O + crotonoyl-CoA(4-) <-> (S)-3-hydroxybutanoyl-CoA(4-) | intracellular | 4.2.1.-, 4.2.1.116, 4.2.1.17, 4.2.1.55 | B2904_orf2085 | -

Genes: B2904_orf2086, B2904_orf2432, B2904_orf1247, B2904_orf2598, B2904_orf2084, B2904_orf2085

Subsystem: Lysine degradation